Valine, leucine and isoleucine degradation in Lacticaseibacillus paracasei subsp. paracasei
Subsystem of Lactobacillus paracasei subsp. paracasei CNCM I-2877 (Tjmoutinho/Lactobacillus), a genome-scale metabolic model of Lacticaseibacillus paracasei subsp. paracasei. It holds 13 reactions and 7 genes.
The model file names no subsystems; reactions are grouped by the subsystem or pathway that their identifiers have in BiGG, VMH, KEGG or MetaCyc, so a group may be only a fragment of its pathway.

1. 2-methylpropanoyl-CoA:enzyme N6-(dihydrolipoyl)lysine S-(2-methylpropanoyl)transferase (rxn01925_c), EC 2.3.1.168
   Dihydrolipoamide + Isobutyryl-CoA <=> CoA + S-(2-Methylpropionyl)-dihydrolipoamide  (cytosol)
   Genes: 1256195_._3_._peg_._1311 or 1256195_._3_._peg_._1312

2. rxn07431 (rxn07431_c), EC 1.2.4.4
   Lipoamide + 2-Methyl-1-hydroxypropyl-TPP <=> TPP + S-(2-Methylpropionyl)-dihydrolipoamide  (cytosol)
   Genes: (1256195_._3_._peg_._1313 or 1256195_._3_._peg_._1314) and 1256195_._3_._peg_._1315

3. rxn07434 (rxn07434_c), EC 1.2.4.4
   TPP + H+ + 3MOP => CO2 + 2-Methyl-1-hydroxybutyl-TPP  (cytosol)
   Genes: (1256195_._3_._peg_._1313 or 1256195_._3_._peg_._1314) and 1256195_._3_._peg_._1315

4. rxn07435 (rxn07435_c), EC 1.2.4.4
   Lipoamide + 2-Methyl-1-hydroxybutyl-TPP <=> TPP + S-(2-Methylbutanoyl)-dihydrolipoamide-E  (cytosol)
   Genes: (1256195_._3_._peg_._1313 or 1256195_._3_._peg_._1314) and 1256195_._3_._peg_._1315

5. rxn07433 (rxn07433_c), EC 1.2.4.4
   Lipoamide + 3-Methyl-1-hydroxybutyl-TPP <=> TPP + S-(3-Methylbutanoyl)-dihydrolipoamide-E  (cytosol)
   Genes: (1256195_._3_._peg_._1313 or 1256195_._3_._peg_._1314) and 1256195_._3_._peg_._1315

6. rxn07430 (rxn07430_c), EC 1.2.4.4
   TPP + H+ + 3-Methyl-2-oxobutanoate => CO2 + 2-Methyl-1-hydroxypropyl-TPP  (cytosol)
   Genes: (1256195_._3_._peg_._1313 or 1256195_._3_._peg_._1314) and 1256195_._3_._peg_._1315

7. rxn07432 (rxn07432_c), EC 1.2.4.4
   TPP + H+ + 4MOP => CO2 + 3-Methyl-1-hydroxybutyl-TPP  (cytosol)
   Genes: (1256195_._3_._peg_._1313 or 1256195_._3_._peg_._1314) and 1256195_._3_._peg_._1315

8. 3-methylbutanoyl-CoA:enzyme N6-(dihydrolipoyl)lysine S-(3-methylbutanoyl)transferase (rxn06586_c), EC 2.3.1.168
   Dihydrolipoamide + Isovaleryl-CoA <=> CoA + S-(3-Methylbutanoyl)-dihydrolipoamide-E  (cytosol)
   Genes: 1256195_._3_._peg_._1311 or 1256195_._3_._peg_._1312

9. (S)-2-methylbutanoyl-CoA:enzyme N6-(dihydrolipoyl)lysine S-(2-methylbutanoyl)transferase (rxn06335_c), EC 2.3.1.168
   Dihydrolipoamide + 2-Methylbutyryl-CoA <=> CoA + S-(2-Methylbutanoyl)-dihydrolipoamide-E  (cytosol)
   Genes: 1256195_._3_._peg_._1311 or 1256195_._3_._peg_._1312

10. L-Isoleucine:2-oxoglutarate aminotransferase (rxn01575_c), EC 2.6.1.42
   2-Oxoglutarate + L-Isoleucine <=> L-Glutamate + 3MOP  (cytosol)
   Genes: 1256195_._3_._peg_._2633

11. L-Valine:2-oxoglutarate aminotransferase (rxn00903_c), EC 2.6.1.42, 2.6.1.6
   2-Oxoglutarate + L-Valine <=> L-Glutamate + 3-Methyl-2-oxobutanoate  (cytosol)
   Genes: 1256195_._3_._peg_._2633

12. L-Leucine:2-oxoglutarate aminotransferase (rxn00806_c), EC 2.6.1.42, 2.6.1.6, 2.6.1.67
   2-Oxoglutarate + L-Leucine <=> L-Glutamate + 4MOP  (cytosol)
   Genes: 1256195_._3_._peg_._2633

13. acetyl-CoA:propanoyl-CoA 2-C-acetyltransferase (rxn00676_c), EC 2.3.1.16, 2.3.1.9
   Acetyl-CoA + Propionyl-CoA <=> CoA + 2-Methylacetoacetyl-CoA  (cytosol)
   Genes: 1256195_._3_._peg_._355